One subsystem of Pichia pastoris genome-scale metabolic model (pkocabas80/iPichia2), a genome-scale metabolic model of Komagataella pastoris: 193 reactions and 60 genes.

1. 2-hydroxybutyrate cotransport with proton
   h+ [extracellular space] + 2-hydroxybutyrate [extracellular space] ⇌ h+ [cytosol] + 2-hydroxybutyrate [cytosol]

2. 8-Amino-7-oxononanoate reversible transport via proton symport
   h+ [extracellular space] + 8-amino-7-oxononanoate [extracellular space] ⇌ h+ [cytosol] + 8-amino-7-oxononanoate [cytosol]

3. D-arabinose reversible transport
   d-arabinose [extracellular space] ⇌ d-arabinose [cytosol]

4. 7,8-Diaminononanoate reversible transport via proton symport
   h+ [extracellular space] + 7,8-diaminononanoate [extracellular space] ⇌ h+ [cytosol] + 7,8-diaminononanoate [cytosol]

5. potassium transport in via proton symport
   h+ [extracellular space] + potassium [extracellular space] ⇌ h+ [cytosol] + potassium [cytosol]

6. melibiose transport in via symport
   h+ [extracellular space] + melibiose [extracellular space] → h+ [cytosol] + melibiose [cytosol]

7. sucrose transport in via proton symport
   h+ [extracellular space] + sucrose [extracellular space] → h+ [cytosol] + sucrose [cytosol]

8. 2-methylbutyl transport (extracellular)
   2-methylbutyl acetate [cytosol] → 2-methylbutyl acetate [extracellular space]

9. Acetyl-CoA:alcohol O-acetyltransferase
   ethylacetate [cytosol] → ethylacetate [extracellular space]

10. Isoamyl acetate transport
   isoamyl acetate [cytosol] → isoamyl acetate [extracellular space]

11. isobutyl acetate transport
   isobutyl acetate [cytosol] → isobutyl acetate [extracellular space]

12. Phenethyl acetate transport
   phenethyl acetate [cytosol] → phenethyl acetate [extracellular space]

13. Taurine transport
   taurine [cytosol] ⇌ taurine [extracellular space]

14. 5-Aminolevulinate transport in via proton symport
   h+ [extracellular space] + 5-aminolevulinate [extracellular space] → h+ [cytosol] + 5-aminolevulinate [cytosol]

15. 4-aminobutyrate reversible transport in via proton symport
   h+ [extracellular space] + 4-aminobutanoate [extracellular space] ⇌ h+ [cytosol] + 4-aminobutanoate [cytosol]
   Genes: COBRAProtein317 or COBRAProtein685

16. citrate reversible transport via symport
   h+ [extracellular space] + citrate [extracellular space] ⇌ h+ [cytosol] + citrate [cytosol]

17. Octadecynoate (n-C18:2) transport in via uniport
   octadecadienoate [extracellular space] → octadecadienoate [cytosol]

18. PAP reversible uniport
   adenosine 3',5'-bisphosphate [extracellular space] ⇌ adenosine 3',5'-bisphosphate [cytosol]

19. D-alanine reversible transport via proton symport
   h+ [extracellular space] + d-alanine [extracellular space] ⇌ h+ [cytosol] + d-alanine [cytosol]

20. episterol reversible transport
   episterol [extracellular space] ⇌ episterol [cytosol]
   Genes: COBRAProtein349

21. D-phenylalanine reversible transport via proton symport
   h+ [extracellular space] + d-phenylalanine [extracellular space] ⇌ h+ [cytosol] + d-phenylalanine [cytosol]

22. acetaldehyde reversible transport
   acetaldehyde [extracellular space] ⇌ acetaldehyde [cytosol]

23. acetate reversible transport via proton symport
   h+ [extracellular space] + acetate [extracellular space] → h+ [cytosol] + acetate [cytosol]
   Genes: COBRAProtein705 Closed in the default model.

24. acetate transporter
   acetate [extracellular space] ⇌ acetate [cytosol]
   Genes: COBRAProtein100

25. adenine transport in via proton symport
   h+ [extracellular space] + adenine [extracellular space] → h+ [cytosol] + adenine [cytosol]
   Genes: COBRAProtein136 or COBRAProtein939

26. adenosine transport in via proton symport
   h+ [extracellular space] + adenosine [extracellular space] → h+ [cytosol] + adenosine [cytosol]
   Genes: COBRAProtein344

27. L-alanine reversible transport via proton symport
   h+ [extracellular space] + l-alanine [extracellular space] ⇌ h+ [cytosol] + l-alanine [cytosol]
   Genes: COBRAProtein891 or COBRAProtein254 or COBRAProtein317 or COBRAProtein26 or COBRAProtein409

28. allantoate irreversible uniport
   allantoate [extracellular space] → allantoate [cytosol]
   Genes: COBRAProtein74

29. S-adenosyl-L-methionine transport in via proton symport
   h+ [extracellular space] + s-adenosyl-l-methionine [extracellular space] ⇌ h+ [cytosol] + s-adenosyl-l-methionine [cytosol]
   Genes: COBRAProtein58

30. L-arabinoase extracellular transport
   l-arabinose [extracellular space] ⇌ l-arabinose [cytosol]

31. L-arganine reversible transport via proton symport
   h+ [extracellular space] + l-arginine [extracellular space] ⇌ h+ [cytosol] + l-arginine [cytosol]
   Genes: COBRAProtein273 or COBRAProtein26

32. L-asparagine reversible transport via proton symport
   l-asparagine [extracellular space] + h+ [extracellular space] ⇌ h+ [cytosol] + l-asparagine [cytosol]
   Genes: COBRAProtein891 or COBRAProtein254 or COBRAProtein58 or COBRAProtein26

33. L-aspartate reversible transport via proton symport
   l-aspartate [extracellular space] + h+ [extracellular space] ⇌ h+ [cytosol] + l-aspartate [cytosol]
   Genes: COBRAProtein891 or COBRAProtein273 or COBRAProtein26 or COBRAProtein409

34. ATPase, cytosolic, EC 3.6.3.6
   h2o [cytosol] + atp [cytosol] → phosphate [cytosol] + adp [cytosol] + h+ [extracellular space]
   Genes: COBRAProtein19

35. Biotin uptake
   h+ [extracellular space] + biotin [extracellular space] → h+ [cytosol] + biotin [cytosol]
   Genes: COBRAProtein12

36. choline transport via proton symport
   h+ [extracellular space] + choline [extracellular space] → h+ [cytosol] + choline [cytosol]
   Genes: COBRAProtein685

37. L-carnitine reversible transport
   carnitine [extracellular space] ⇌ carnitine [cytosol]
   Genes: COBRAProtein296

38. cytosine transport in via proton symport
   h+ [extracellular space] + cytosine [extracellular space] → h+ [cytosol] + cytosine [cytosol]
   Genes: COBRAProtein136 or COBRAProtein939

39. L-cysteine reversible transport via proton symport
   h+ [extracellular space] + l-cysteine [extracellular space] ⇌ h+ [cytosol] + l-cysteine [cytosol]
   Genes: COBRAProtein254 or COBRAProtein58 or COBRAProtein26

40. cytidine transport in via proton symport
   h+ [extracellular space] + cytidine [extracellular space] → h+ [cytosol] + cytidine [cytosol]
   Genes: COBRAProtein344

41. deoxyadenosine transport in via proton symport
   h+ [extracellular space] + deoxyadenosine [extracellular space] → h+ [cytosol] + deoxyadenosine [cytosol]

42. deoxycytidine transport in via proton symport
   h+ [extracellular space] + deoxycytidine [extracellular space] → h+ [cytosol] + deoxycytidine [cytosol]

43. deoxyguanosine transport in via proton symport
   h+ [extracellular space] + deoxyguanosine [extracellular space] → h+ [cytosol] + deoxyguanosine [cytosol]

44. deoxyinosine transport in via proton symport
   h+ [extracellular space] + deoxyinosine [extracellular space] → h+ [cytosol] + deoxyinosine [cytosol]

45. dTTP reversible uniport
   dttp [extracellular space] ⇌ dttp [cytosol]

46. deoxyuridine transport in via proton symport
   h+ [extracellular space] + deoxyuridine [extracellular space] → h+ [cytosol] + deoxyuridine [cytosol]

47. ergosterol reversible transport
   ergosterol [extracellular space] ⇌ ergosterol [cytosol]
   Genes: COBRAProtein349

48. ethanolamine transport via diffusion (extracellular)
   ethanolamine [extracellular space] ⇌ ethanolamine [cytosol]

49. D-fructose transport in via proton symport
   h+ [extracellular space] + d-fructose [extracellular space] → h+ [cytosol] + d-fructose [cytosol]
   Genes: COBRAProtein268

50. fumarate reversible transport via symport
   h+ [extracellular space] + fumarate [extracellular space] ⇌ h+ [cytosol] + fumarate [cytosol]

51. glycero-3-phosphocholine transport (extracellular to cytosol)
   sn-glycero-3-phosphocholine [extracellular space] ⇌ sn-glycero-3-phosphocholine [cytosol]
   Genes: COBRAProtein597

52. D-galactose transport in via proton symport
   h+ [extracellular space] + d-galactose [extracellular space] → h+ [cytosol] + d-galactose [cytosol]
   Genes: COBRAProtein268 or COBRAProtein25

53. D-glucosamine 6-phosphate reversible uniport
   d-glucosamine 6-phosphate [extracellular space] ⇌ d-glucosamine 6-phosphate [cytosol]

54. Glycoaldehydye reversible transport
   glycolaldehyde [extracellular space] ⇌ glycolaldehyde [cytosol]

55. glucose transport (uniport)
   d-glucose [extracellular space] → d-glucose [cytosol]
   Genes: COBRAProtein268 or COBRAProtein25

56. L-glutamine reversible transport via proton symport
   h+ [extracellular space] + l-glutamine [extracellular space] ⇌ h+ [cytosol] + l-glutamine [cytosol]
   Genes: COBRAProtein891 or COBRAProtein254 or COBRAProtein58 or COBRAProtein26

57. L-glutamate transport via proton symport, reversible
   h+ [extracellular space] + l-glutamate [extracellular space] ⇌ h+ [cytosol] + l-glutamate [cytosol]
   Genes: COBRAProtein891 or COBRAProtein254 or COBRAProtein273 or COBRAProtein26 or COBRAProtein25

58. glycine reversible transport via proton symport
   h+ [extracellular space] + glycine [extracellular space] ⇌ h+ [cytosol] + glycine [cytosol]
   Genes: COBRAProtein891 or COBRAProtein254 or COBRAProtein317 or COBRAProtein26 or COBRAProtein412

59. guanosine transport in via proton symport
   h+ [extracellular space] + guanosine [extracellular space] → h+ [cytosol] + guanosine [cytosol]

60. oxidized glutathione irreversible uniport
   oxidized glutathione [extracellular space] → oxidized glutathione [cytosol]

61. glutathione transport
   reduced glutathione [extracellular space] → reduced glutathione [cytosol]
   Genes: COBRAProtein833

62. guanine reversible transport via proton symport
   h+ [extracellular space] + guanine [extracellular space] ⇌ h+ [cytosol] + guanine [cytosol]
   Genes: COBRAProtein136 or COBRAProtein939

63. Hexadecanoate (n-C16:0) transport in via uniport
   hexadecanoate [extracellular space] ⇌ hexadecanoate [cytosol]

64. hexadecenoate (n-C16:1) transport in via uniport
   hexadecenoate [extracellular space] ⇌ hexadecenoate [cytosol]

65. L-histidine reversible transport via proton symport
   h+ [extracellular space] + l-histidine [extracellular space] ⇌ h+ [cytosol] + l-histidine [cytosol]
   Genes: COBRAProtein254 or COBRAProtein58 or COBRAProtein26

66. hypoxanthine reversible transport via proton symport
   h+ [extracellular space] + hypoxanthine [extracellular space] ⇌ h+ [cytosol] + hypoxanthine [cytosol]

67. Indoleacetaldehyde transport (extracellular)
   indole-3-acetaldehyde [cytosol] ⇌ indole-3-acetaldehyde [extracellular space]

68. L-isoleucine reversible transport via proton symport
   h+ [extracellular space] + l-isoleucine [extracellular space] ⇌ h+ [cytosol] + l-isoleucine [cytosol]
   Genes: COBRAProtein254 or COBRAProtein26

69. inosine transport in via proton symport
   h+ [extracellular space] + inosine [extracellular space] → h+ [cytosol] + inosine [cytosol]

70. inositol transport in via proton symport
   h+ [extracellular space] + myo-inositol [extracellular space] → h+ [cytosol] + myo-inositol [cytosol]
   Genes: COBRAProtein386

71. L-leucine reversible transport via proton symport
   h+ [extracellular space] + l-leucine [extracellular space] ⇌ h+ [cytosol] + l-leucine [cytosol]
   Genes: COBRAProtein254 or COBRAProtein58 or COBRAProtein26

72. L-lactate reversible transport via proton symport
   h+ [extracellular space] + l-lactate [extracellular space] → h+ [cytosol] + l-lactate [cytosol]
   Genes: COBRAProtein668 Closed in the default model.

73. (S)-Lactate permease
   l-lactate [extracellular space] ⇌ l-lactate [cytosol]
   Genes: COBRAProtein668

74. L-lysine reversible transport via proton symport
   h+ [extracellular space] + l-lysine [extracellular space] ⇌ h+ [cytosol] + l-lysine [cytosol]
   Genes: COBRAProtein26 or COBRAProtein83

75. L-malate reversible transport via proton symport
   h+ [extracellular space] + l-malate [extracellular space] ⇌ h+ [cytosol] + l-malate [cytosol]

76. alpha-ketoglutarate/malate transporter
   2-oxoglutarate [cytosol] + l-malate [extracellular space] ⇌ l-malate [cytosol] + 2-oxoglutarate [extracellular space]

77. 2-oxoglutarate reversible transport via symport
   h+ [extracellular space] + 2-oxoglutarate [extracellular space] ⇌ h+ [cytosol] + 2-oxoglutarate [cytosol]

78. maltose transport in via proton symport
   h+ [extracellular space] + maltose [extracellular space] → h+ [cytosol] + maltose [cytosol]
   Genes: COBRAProtein835

79. D-mannose transport in via proton symport
   h+ [extracellular space] + d-mannose [extracellular space] → h+ [cytosol] + d-mannose [cytosol]
   Genes: COBRAProtein268

80. L-methionine reversible transport via proton symport
   h+ [extracellular space] + l-methionine [extracellular space] ⇌ h+ [cytosol] + l-methionine [cytosol]
   Genes: COBRAProtein359 or COBRAProtein62 or COBRAProtein254 or COBRAProtein58 or COBRAProtein26 or COBRAProtein574 or COBRAProtein848

81. S-methylmethionine permease
   h+ [extracellular space] + s-methyl-l-methionine [extracellular space] → h+ [cytosol] + s-methyl-l-methionine [cytosol]
   Genes: COBRAProtein58

82. sodium proton antiporter (H:NA is 1:1)
   h+ [extracellular space] + sodium [cytosol] ⇌ h+ [cytosol] + sodium [extracellular space]
   Genes: COBRAProtein660

83. nmntp
   h+ [extracellular space] + nicotinamide d-ribonucleotide [extracellular space] → h+ [cytosol] + nicotinamide d-ribonucleotide [cytosol]

84. Octadecanoate (n-C18:0) transport in via uniport
   octadecanoate [extracellular space] ⇌ octadecanoate [cytosol]

85. orntithine reversible transport in via proton symport
   h+ [extracellular space] + ornithine [extracellular space] ⇌ h+ [cytosol] + ornithine [cytosol]
   Genes: COBRAProtein26 or COBRAProtein273

86. L-phenylalanine reversible transport via proton symport
   h+ [extracellular space] + l-phenylalanine [extracellular space] ⇌ h+ [cytosol] + l-phenylalanine [cytosol]
   Genes: COBRAProtein254 or COBRAProtein26

87. Pantothenate reversible transport via proton symport
   h+ [extracellular space] + (r)-pantothenate [extracellular space] ⇌ h+ [cytosol] + (r)-pantothenate [cytosol]
   Genes: COBRAProtein12

88. L-proline reversible transport via proton symport
   h+ [extracellular space] + l-proline [extracellular space] ⇌ h+ [cytosol] + l-proline [cytosol]
   Genes: COBRAProtein317 or COBRAProtein26 or COBRAProtein412

89. riboflavin transport in via proton symport
   riboflavin [extracellular space] + h+ [extracellular space] → h+ [cytosol] + riboflavin [cytosol]

90. L-sorbitol transport via passive diffusion
   l-sorbitol [extracellular space] ⇌ l-sorbitol [cytosol]

91. L-serine reversible transport via proton symport
   h+ [extracellular space] + l-serine [extracellular space] ⇌ h+ [cytosol] + l-serine [cytosol]
   Genes: COBRAProtein891 or COBRAProtein254 or COBRAProtein58 or COBRAProtein273 or COBRAProtein26

92. L-sorbose reversible transport
   l-sorbose [extracellular space] ⇌ l-sorbose [cytosol]

93. succinate transport via proton symport
   h+ [extracellular space] + succinate [extracellular space] ⇌ h+ [cytosol] + succinate [cytosol]

94. thymidine transport in via proton symport
   h+ [extracellular space] + thymidine [extracellular space] → h+ [cytosol] + thymidine [cytosol]

95. Thiamine transport in via proton symport
   h+ [extracellular space] + thiamine [extracellular space] → h+ [cytosol] + thiamine [cytosol]
   Genes: COBRAProtein716

96. L-threonine reversible transport via proton symport
   h+ [extracellular space] + l-threonine [extracellular space] ⇌ h+ [cytosol] + l-threonine [cytosol]
   Genes: COBRAProtein254 or COBRAProtein58 or COBRAProtein26

97. thymine reversible transport via proton antiport
   h+ [extracellular space] + thymine [cytosol] ⇌ h+ [cytosol] + thymine [extracellular space]

98. trehalose transport in via proton symporter
   trehalose [extracellular space] + h+ [extracellular space] → h+ [cytosol] + trehalose [cytosol]

99. L-tryptophan reversible transport via proton symport
   h+ [extracellular space] + l-tryptophan [extracellular space] ⇌ h+ [cytosol] + l-tryptophan [cytosol]
   Genes: COBRAProtein254 or COBRAProtein26

100. L-tyrosine reversible transport via proton symport
   h+ [extracellular space] + l-tyrosine [extracellular space] ⇌ h+ [cytosol] + l-tyrosine [cytosol]
   Genes: COBRAProtein254 or COBRAProtein26

101. uracil transport in via proton symport
   h+ [extracellular space] + uracil [extracellular space] → h+ [cytosol] + uracil [cytosol]
   Genes: COBRAProtein575

102. uridine transport in via proton symport
   h+ [extracellular space] + uridine [extracellular space] → h+ [cytosol] + uridine [cytosol]
   Genes: COBRAProtein344 or COBRAProtein575

103. L-valine reversible transport via proton symport
   h+ [extracellular space] + l-valine [extracellular space] ⇌ h+ [cytosol] + l-valine [cytosol]
   Genes: COBRAProtein254 or COBRAProtein26

104. xanthine reversible transport
   xanthine [extracellular space] ⇌ xanthine [cytosol]

105. xanthosine transport in via proton symport
   h+ [extracellular space] + xanthosine [extracellular space] → h+ [cytosol] + xanthosine [cytosol]

106. D-xylose reversible transport
   d-xylose [extracellular space] ⇌ d-xylose [cytosol]

107. Xylitol transport via passive diffusion
   xylitol [extracellular space] ⇌ xylitol [cytosol]

108. zymosterol reversible transport
   zymosterol [extracellular space] ⇌ zymosterol [cytosol]
   Genes: COBRAProtein349

109. 2-Methylbutanal transport (extracellular)
   2-methylbutanal [cytosol] ⇌ 2-methylbutanal [extracellular space]

110. 2-methyl-1-butanol transport (extracellular)
   2-methyl-1-butanol [cytosol] ⇌ 2-methyl-1-butanol [extracellular space]

111. 2-methylpropanal transport (extracellular)
   2-methylpropanal [cytosol] ⇌ 2-methylpropanal [extracellular space]

112. 2-phenylethanol reversible transport
   2-phenylethanol [extracellular space] ⇌ 2-phenylethanol [cytosol]

113. 2-Isopropylmalate transport, diffusion
   3-carboxy-3-hydroxy-4-methylpentanoate [cytosol] ⇌ 3-carboxy-3-hydroxy-4-methylpentanoate [extracellular space]

114. 3-methylbutanal transport (extracellular)
   3-methylbutanal [cytosol] ⇌ 3-methylbutanal [extracellular space]

115. 3mop reversible trasport
   (s)-3-methyl-2-oxopentanoate [extracellular space] ⇌ (s)-3-methyl-2-oxopentanoate [cytosol]

116. 4-Aminobenzoate mitochondrial transport via diffusion
   4-aminobenzoate [cytosol] ⇌ 4-aminobenzoate [extracellular space]

117. (R,R)-butanediol transport
   bdoh [cytosol] ⇌ bdoh [extracellular space]

118. fecosterol reversible transport
   fecosterol [extracellular space] ⇌ fecosterol [cytosol]
   Genes: COBRAProtein349

119. glycero-3-phospho-1-inositol transport (extracellular to cytosol)
   sn-glycero-3-phospho-1-inositol [extracellular space] ⇌ sn-glycero-3-phospho-1-inositol [cytosol]
   Genes: COBRAProtein597

120. glyoxylate transport
   glyoxylate [cytosol] ⇌ glyoxylate [extracellular space]

121. isoamyl alcohol transport (extracellular)
   isoamyl alcohol [cytosol] ⇌ isoamyl alcohol [extracellular space]

122. isobutyl alcohol transport (extracellular)
   isobutyl alcohol [cytosol] ⇌ isobutyl alcohol [extracellular space]

123. Tryptophol transport (extracellular
   indole-3-ethanol [cytosol] ⇌ indole-3-ethanol [extracellular space]

124. lanosterol reversible transport
   lanosterol [extracellular space] ⇌ lanosterol [cytosol]
   Genes: COBRAProtein349

125. Nicotinic acid transport
   nicotinate [extracellular space] ⇌ nicotinate [cytosol]
   Genes: COBRAProtein84

126. NADP transporter
   nadp [cytosol] ⇌ nadp [extracellular space]

127. N,N-bisformyl-dityrosine transport (extracellular)
   n,n-bisformyl-dityrosine [cytosol] → n,n-bisformyl-dityrosine [extracellular space]
   Genes: COBRAProtein478

128. ammonia transport (efflux, cytosol to extracellular)
   ammonium [cytosol] → ammonium [extracellular space]
   Genes: COBRAProtein48

129. Oxaloacetate transport, EC 5.3.2.2
   oxaloacetate [cytosol] ⇌ oxaloacetate [extracellular space]

130. Phenylacetaldehyde transport (extracellular)
   phenylacetaldehyde [cytosol] ⇌ phenylacetaldehyde [extracellular space]

131. sulfite transport (efflux, cytosol to extracellular)
   sulfite [cytosol] → sulfite [extracellular space]
   Genes: COBRAProtein524

132. spermine transport via proton antiport irreversible
   h+ [cytosol] + spermine [extracellular space] → h+ [extracellular space] + spermine [cytosol]
   Genes: COBRAProtein197 or COBRAProtein1000 or COBRAProtein181

133. fatty acid transport
   tetradecanoate [extracellular space] ⇌ tetradecanoate [cytosol]

134. sulfur diffusion
   sulfur [extracellular space] → sulfur [cytosol]

135. Nitrate permease
   nitrate [extracellular space] → nitrate [cytosol]

136. acp permease
   acyl carrier protein [extracellular space] → acyl carrier protein [cytosol]

137. chitin permease
   chitin (monomer) [extracellular space] ⇌ chitin (monomer) [cytosol]

138. Chitosan permease
   chitosan [extracellular space] ⇌ chitosan [cytosol]

139. (R)-Lactate permease
   d-lactate [extracellular space] ⇌ d-lactate [cytosol]
   Genes: COBRAProtein668

140. Growth
   biomass [cytosol] → biomass [extracellular space]

141. D-mannitol transport via passive diffusion
   d-mannitol [extracellular space] ⇌ d-mannitol [cytosol]

142. Methanol extracellular transport
   methanol [cytosol] ⇌ methanol [extracellular space]

143. L-arabinitol transport via passive diffusion
   l-arabinitol [extracellular space] ⇌ l-arabinitol [cytosol]

144. allantoin irreversible uniport
   allantoin [extracellular space] → allantoin [cytosol]
   Genes: COBRAProtein74 or COBRAProtein84 or COBRAProtein575

145. CO2 transporter via diffusion
   co2 [extracellular space] ⇌ co2 [cytosol]

146. D-lactate transport via proton symport
   h+ [extracellular space] + d-lactate [extracellular space] → h+ [cytosol] + d-lactate [cytosol]
   Genes: COBRAProtein668 Closed in the default model.

147. ethanol reversible transport
   ethanol [extracellular space] ⇌ ethanol [cytosol]

148. iron (II) transport
   fe2+ [extracellular space] → fe2+ [cytosol]
   Genes: COBRAProtein834 or COBRAProtein464

149. formate transport via diffusion
   formate [extracellular space] ⇌ formate [cytosol]

150. H2O transport via diffusion
   h2o [extracellular space] ⇌ h2o [cytosol]
   Genes: COBRAProtein738

151. ammonia reversible transport
   ammonium [extracellular space] ⇌ ammonium [cytosol]
   Genes: COBRAProtein234 or COBRAProtein555

152. o2 transport (diffusion)
   oxygen [extracellular space] ⇌ oxygen [cytosol]

153. Octadecenoate (n-C18:1) transport in via uniport
   octadecenoate [extracellular space] ⇌ octadecenoate [cytosol]

154. phosphate reversible transport via symport
   phosphate [extracellular space] + h+ [extracellular space] ⇌ h+ [cytosol] + phosphate [cytosol]
   Genes: COBRAProtein681 or COBRAProtein901 or COBRAProtein339

155. D-sorbitol transport via passive diffusion
   d-sorbitol [extracellular space] ⇌ d-sorbitol [cytosol]

156. sulfate irreversible uniport
   sulfate [extracellular space] → sulfate [cytosol]
   Genes: COBRAProtein68 or COBRAProtein680

157. H+ diffusion
   h+ [cytosol] → h+ [extracellular space]

158. D-arabinitol transport via passive diffusion
   d-arabitol [cytosol] ⇌ d-arabitol [extracellular space]

159. FAB transport
   fab [cytosol] → fab [extracellular space]

160. ROL transport
   rol [cytosol] → rol [extracellular space] Closed in the default model.

161. L-rhamnose transport
   l-rhamnose [extracellular space] ⇌ l-rhamnose [cytosol]

162. Lactose transport in via proton symport
   h+ [extracellular space] + lactose [extracellular space] → h+ [cytosol] + lactose [cytosol]
   Genes: COBRAProtein268 or COBRAProtein25 Closed in the default model.

163. L-Gulonate Transport
   l-gulonate [cytosol] → l-gulonate [extracellular space] Closed in the default model.

164. D-Glucuronate Transport
   d-glucuronate [cytosol] → d-glucuronate [extracellular space] Closed in the default model.

165. D-Glycerate Transport
   d-glycerate [cytosol] → d-glycerate [extracellular space] Closed in the default model.

166. Hydroxypyruvate Transport
   hydroxypyruvate [cytosol] → hydroxypyruvate [extracellular space] Closed in the default model.

167. L-Cysteate Transport
   l-cysteate [cytosol] → l-cysteate [extracellular space] Closed in the default model.

168. 5-Methylcytosine Transport
   5-methylcytosine [cytosol] → 5-methylcytosine [extracellular space] Closed in the default model.

169. Dehydroalanine Transport
   dehydroalanine [cytosol] → dehydroalanine [extracellular space] Closed in the default model.

170. L-Arogenate Transport
   l-arogenate [cytosol] → l-arogenate [extracellular space] Closed in the default model.

171. Glutathione Transport
   glutathione [cytosol] → glutathione [extracellular space] Closed in the default model.

172. RX Transport
   rx [cytosol] → rx [extracellular space] Closed in the default model.

173. Halide Transport
   halide [cytosol] → halide [extracellular space] Closed in the default model.

174. R-S-Glutathione Transport
   r-s-glutathione [cytosol] → r-s-glutathione [extracellular space] Closed in the default model.

175. R-S-Cysteinylglycine Transport
   r-s-cysteinylglycine [cytosol] → r-s-cysteinylglycine [extracellular space] Closed in the default model.

176. Glutathione disulfide Transport
   glutathione disulfide [cytosol] → glutathione disulfide [extracellular space] Closed in the default model.

177. Propan-2-ol Transport
   propan-2-ol [cytosol] → propan-2-ol [extracellular space] Closed in the default model.

178. Acetone Transport
   acetone [cytosol] → acetone [extracellular space] Closed in the default model.

179. cis-Aconitate Transport
   cis-aconitate [cytosol] → cis-aconitate [extracellular space] Closed in the default model.

180. D-Serine Transport
   d-serine [cytosol] → d-serine [extracellular space] Closed in the default model.

181. Acetyl adenylate Transport
   acetyl adenylate [cytosol] → acetyl adenylate [extracellular space] Closed in the default model.

182. Cholesterol Transport
   cholesterol [cytosol] → cholesterol [extracellular space] Closed in the default model.

183. Cholesterol ester Transport
   cholesterol ester [cytosol] → cholesterol ester [extracellular space] Closed in the default model.

184. pyruvate transport in via proton symport
   h+ [extracellular space] + pyruvate [extracellular space] → h+ [cytosol] + pyruvate [cytosol]
   Genes: COBRAProtein668 Closed in the default model.

185. Pyruvate exchange, diffusion
   pyruvate [cytosol] → pyruvate [extracellular space]
   Genes: COBRAProtein668

186. urea reversible transport via proton symport (2 H+)
   2 h+ [extracellular space] + urea [extracellular space] ⇌ 2 h+ [cytosol] + urea [cytosol]
   Genes: COBRAProtein297

187. Urea transport via facilitate diffusion
   urea [cytosol] → urea [extracellular space]
   Genes: COBRAProtein297 or COBRAProtein576 or COBRAProtein630 or COBRAProtein927 Closed in the default model.

188. glycerol transport via symport
   h+ [extracellular space] + glycerol [extracellular space] → h+ [cytosol] + glycerol [cytosol]
   Genes: COBRAProtein34 Closed in the default model.

189. glycerol transport via channel
   glycerol [cytosol] ⇌ glycerol [extracellular space]
   Genes: COBRAProtein812 or COBRAProtein884 or COBRAProtein986

190. putrescine transport in via proton antiport, irreversible
   h+ [cytosol] + putrescine [extracellular space] → h+ [extracellular space] + putrescine [cytosol]
   Genes: COBRAProtein197 or COBRAProtein1000

191. putrescine excretion (cytosol to extracellular)
   putrescine [cytosol] → putrescine [extracellular space]
   Genes: COBRAProtein485 Closed in the default model.

192. spermidine transport in via proton antiport
   h+ [cytosol] + spermidine [extracellular space] → h+ [extracellular space] + spermidine [cytosol]
   Genes: COBRAProtein197 or COBRAProtein1000

193. spermidine excretion (cytosol to extracellular)
   spermidine [cytosol] → spermidine [extracellular space]
   Genes: COBRAProtein485 Closed in the default model.

Genes: COBRAProtein317, COBRAProtein685, COBRAProtein349, COBRAProtein705, COBRAProtein136, COBRAProtein939, COBRAProtein344, COBRAProtein891, COBRAProtein254, COBRAProtein26, COBRAProtein409, COBRAProtein74, COBRAProtein58, COBRAProtein273, COBRAProtein19, COBRAProtein12, COBRAProtein296, COBRAProtein268, COBRAProtein597, COBRAProtein25, COBRAProtein412, COBRAProtein833, COBRAProtein386, COBRAProtein668, COBRAProtein83, COBRAProtein835, COBRAProtein359, COBRAProtein62, COBRAProtein574, COBRAProtein848, COBRAProtein660, COBRAProtein716, COBRAProtein575, COBRAProtein297, COBRAProtein34, COBRAProtein84, COBRAProtein478, COBRAProtein48, COBRAProtein197, COBRAProtein1000, COBRAProtein485, COBRAProtein524, COBRAProtein181, COBRAProtein576, COBRAProtein630, COBRAProtein927, COBRAProtein834, COBRAProtein464, COBRAProtein812, COBRAProtein884, COBRAProtein986, COBRAProtein738, COBRAProtein234, COBRAProtein555, COBRAProtein681, COBRAProtein901, COBRAProtein339, COBRAProtein68, COBRAProtein680, COBRAProtein100

Subsystem: Transport, Extracellular